A KEGG organism pathway
Organism: Paenibacillus yonginensis (Prokaryotes > Bacteria > Bacilli > Paenibacillus)
Projected from a reference pathway through KEGG orthologs, so not all of it need apply to this organism.

Reaction sequence 1
Step 1: ADP => dADP. dADP + Thioredoxin disulfide + H2O <=> Thioredoxin + ADP (R02017, EC 1.17.4.1). Catalysed by ribonucleoside-diphosphate reductase alpha chain: AWM70_01105; ribonucleoside-diphosphate reductase beta chain: AWM70_01110.
Step 2: dADP <=> dATP. ATP + dADP <=> ADP + dATP (R01137, EC 2.7.4.6). Catalysed by nucleoside-diphosphate kinase: AWM70_09840.
Step 3: New starting compound: GDP => dGDP. dGDP + Thioredoxin disulfide + H2O <=> GDP + Thioredoxin (R02019, EC 1.17.4.1). Catalysed by ribonucleoside-diphosphate reductase alpha chain: AWM70_01105; ribonucleoside-diphosphate reductase beta chain: AWM70_01110.
Step 4: dGDP <=> dGTP. ATP + dGDP <=> ADP + dGTP (R01857, EC 2.7.4.6). Catalysed by nucleoside-diphosphate kinase: AWM70_09840.
Step 5: New starting compound: CDP => dCDP. dCDP + Thioredoxin disulfide + H2O <=> Thioredoxin + CDP (R02024, EC 1.17.4.1). Catalysed by ribonucleoside-diphosphate reductase alpha chain: AWM70_01105; ribonucleoside-diphosphate reductase beta chain: AWM70_01110.
Step 6: dCDP <=> dCTP. ATP + dCDP <=> ADP + dCTP (R02326, EC 2.7.4.6). Catalysed by nucleoside-diphosphate kinase: AWM70_09840.
Step 7: New starting compound: UDP <=> dUDP. dUDP + Thioredoxin disulfide + H2O <=> Thioredoxin + UDP (R02018, EC 1.17.4.1). Catalysed by ribonucleoside-diphosphate reductase alpha chain: AWM70_01105; ribonucleoside-diphosphate reductase beta chain: AWM70_01110.
Step 8: dUDP <=> dUTP. ATP + dUDP <=> ADP + dUTP (R02331, EC 2.7.4.6). Catalysed by nucleoside-diphosphate kinase: AWM70_09840.

Reaction sequence 2
Step 1: UDP <=> dUDP. Reaction R02018 (AWM70_01105, AWM70_01110), as in step 7 of reaction sequence 1.
Step 2: dUDP <=> dUTP. Reaction R02331 (AWM70_09840), as in step 8 of reaction sequence 1.
Step 3: dUTP => dUMP. dUTP + H2O <=> dUMP + Diphosphate (R02100, EC 3.6.1.23). Catalysed by dUTP diphosphatase: AWM70_05230.
Step 4: dUMP => dTMP. dUMP + 5,10-Methylenetetrahydrofolate <=> Dihydrofolate + dTMP (R02101, EC 2.1.1.45). Catalysed by thymidylate synthase: AWM70_08490.
Step 5: dTMP => dTDP. ATP + dTMP <=> ADP + dTDP (R02094, EC 2.7.4.9). Catalysed by dTMP kinase: AWM70_18995.
Step 6: dTDP <=> dTTP. ATP + dTDP <=> ADP + dTTP (R02093, EC 2.7.4.6). Catalysed by nucleoside-diphosphate kinase: AWM70_09840.

Reaction sequence 3
Step 1: IMP => Xanthosine 5'-phosphate. IMP + NAD+ + H2O <=> Xanthosine 5'-phosphate + NADH + H+ (R01130, EC 1.1.1.205). Catalysed by IMP dehydrogenase: AWM70_18670.
Step 2: Xanthosine 5'-phosphate => GMP. ATP + Xanthosine 5'-phosphate + Ammonia <=> AMP + Diphosphate + GMP (R01230, EC 6.3.5.2). Catalysed by GMP synthase (glutamine-hydrolysing): AWM70_22230. Alternatively: ATP + Xanthosine 5'-phosphate + L-Glutamine + H2O <=> AMP + Diphosphate + GMP + L-Glutamate (R01231, EC 6.3.5.2). Catalysed by GMP synthase (glutamine-hydrolysing): AWM70_22230.
Step 3: GMP <=> GDP. ATP + GMP <=> ADP + GDP (R00332, EC 2.7.4.8). Catalysed by guanylate kinase: AWM70_10625.
Step 4: GDP <=> GTP. ATP + GDP <=> ADP + GTP (R00330, EC 2.7.4.6). Catalysed by nucleoside-diphosphate kinase: AWM70_09840.

Reaction sequence 4
Step 1: UMP <=> UDP. ATP + UMP <=> ADP + UDP (R00158, EC 2.7.4.22). Catalysed by uridylate kinase: pyrH (AWM70_05130).
Step 2: UDP <=> UTP. ATP + UDP <=> ADP + UTP (R00156, EC 2.7.4.6). Catalysed by nucleoside-diphosphate kinase: AWM70_09840.
Step 3: UTP => CTP. ATP + UTP + Ammonia <=> ADP + Orthophosphate + CTP (R00571, EC 6.3.4.2). Catalysed by CTP synthase: AWM70_18475. Alternatively: ATP + UTP + L-Glutamine + H2O <=> ADP + Orthophosphate + CTP + L-Glutamate (R00573, EC 6.3.4.2). Catalysed by CTP synthase: AWM70_18475.
Step 4: CTP <=> CDP. ATP + CDP <=> ADP + CTP (R00570, EC 2.7.4.6). Catalysed by nucleoside-diphosphate kinase: AWM70_09840.

Reaction sequence 5
Step 1: IMP => N6-(1,2-Dicarboxyethyl)-AMP. GTP + IMP + L-Aspartate <=> GDP + Orthophosphate + N6-(1,2-Dicarboxyethyl)-AMP (R01135, EC 6.3.4.4). Catalysed by adenylosuccinate synthase: AWM70_19315.
Step 2: N6-(1,2-Dicarboxyethyl)-AMP => AMP. N6-(1,2-Dicarboxyethyl)-AMP <=> Fumarate + AMP (R01083, EC 4.3.2.2). Catalysed by adenylosuccinate lyase: AWM70_22450.
Step 3: AMP <=> ADP. ATP + AMP <=> 2 ADP (R00127, EC 2.7.4.3). Catalysed by adenylate kinase: AWM70_16505.
Step 4: ADP <=> ATP. ATP + NDP <=> ADP + Nucleoside triphosphate (R00331, EC 2.7.4.6). Catalysed by nucleoside-diphosphate kinase: AWM70_09840.

Further reactions
  Adenosine => Inosine. Adenosine + H2O <=> Inosine + Ammonia (R01560, EC 3.5.4.4). Catalysed by purine-nucleoside/S-methyl-5'-thioadenosine phosphorylase / adenosine deaminase: AWM70_11235.
  Inosine <=> Hypoxanthine. Inosine + Orthophosphate <=> Hypoxanthine + alpha-D-Ribose 1-phosphate (R01863, EC 2.4.2.1). Catalysed by purine-nucleoside phosphorylase: AWM70_10110; purine-nucleoside phosphorylase: AWM70_01655; purine-nucleoside/S-methyl-5'-thioadenosine phosphorylase / adenosine deaminase: AWM70_11235; purine/pyrimidine-nucleoside phosphorylase: AWM70_07650.
  Guanosine <=> Guanine. Guanosine + Orthophosphate <=> Guanine + alpha-D-Ribose 1-phosphate (R02147, EC 2.4.2.1). Catalysed by purine-nucleoside phosphorylase: AWM70_10110; purine-nucleoside phosphorylase: AWM70_01655; purine-nucleoside/S-methyl-5'-thioadenosine phosphorylase / adenosine deaminase: AWM70_11235; purine/pyrimidine-nucleoside phosphorylase: AWM70_07650.
  Adenine <=> AMP. AMP + Diphosphate <=> Adenine + 5-Phospho-alpha-D-ribose 1-diphosphate (R00190, EC 2.4.2.7). Catalysed by adenine phosphoribosyltransferase: AWM70_13340.
  Adenine => Hypoxanthine. Adenine + H2O <=> Hypoxanthine + Ammonia (R01244, EC 3.5.4.2). Catalysed by adenine deaminase: AWM70_09230, AWM70_20585.
  Hypoxanthine => IMP. IMP + Diphosphate <=> Hypoxanthine + 5-Phospho-alpha-D-ribose 1-diphosphate (R01132, EC 2.4.2.8). Catalysed by hypoxanthine phosphoribosyltransferase: AWM70_18785.
  dGTP => Deoxyguanosine. dGTP + H2O <=> Deoxyguanosine + Triphosphate (R01856, EC 3.1.5.1). Catalysed by dGTPase: AWM70_02080.
  Deoxyguanosine => dGMP. ATP + Deoxyguanosine <=> ADP + dGMP (R01967, EC 2.7.1.113). Catalysed by deoxyguanosine kinase: AWM70_16915.
  Deoxyguanosine <=> Guanine. Deoxyguanosine + Orthophosphate <=> Guanine + 2-Deoxy-D-ribose 1-phosphate (R01969, EC 2.4.2.1). Catalysed by purine-nucleoside phosphorylase: AWM70_10110; purine-nucleoside phosphorylase: AWM70_01655.
  Guanine => GMP. GMP + Diphosphate <=> Guanine + 5-Phospho-alpha-D-ribose 1-diphosphate (R01229, EC 2.4.2.22, 2.4.2.8). Catalysed by hypoxanthine phosphoribosyltransferase: AWM70_18785; xanthine phosphoribosyltransferase: AWM70_04145, AWM70_21490.
  dGMP <=> dGDP. ATP + dGMP <=> ADP + dGDP (R02090, EC 2.7.4.8). Catalysed by guanylate kinase: AWM70_10625.
  Uracil => UMP. UMP + Diphosphate <=> Uracil + 5-Phospho-alpha-D-ribose 1-diphosphate (R00966, EC 2.4.2.9). Catalysed by uracil phosphoribosyltransferase: AWM70_17460; pyrimidine operon attenuation protein / uracil phosphoribosyltransferase: AWM70_11175.
  Uridine => UMP. ATP + Uridine <=> ADP + UMP (R00964, EC 2.7.1.48). Catalysed by uridine kinase: AWM70_17890.
  Uridine => UMP. GTP + Uridine <=> GDP + UMP (R00968, EC 2.7.1.48). Catalysed by uridine kinase: AWM70_17890.
  Uridine <=> Uracil. Uridine + Orthophosphate <=> Uracil + alpha-D-Ribose 1-phosphate (R01876, EC 2.4.2.2). Catalysed by pyrimidine-nucleoside phosphorylase: deoA (AWM70_01660); purine/pyrimidine-nucleoside phosphorylase: AWM70_07650.
  Cytidine => CMP. ATP + Cytidine <=> ADP + CMP (R00513, EC 2.7.1.48). Catalysed by uridine kinase: AWM70_17890.
  CMP <=> CDP. ATP + CMP <=> ADP + CDP (R00512, EC 2.7.4.25). Catalysed by CMP/dCMP kinase: AWM70_09935.
  Cytidine => CMP. GTP + Cytidine <=> GDP + CMP (R00517, EC 2.7.1.48). Catalysed by uridine kinase: AWM70_17890.
  Cytidine => Uridine. Cytidine + H2O <=> Uridine + Ammonia (R01878, EC 3.5.4.5). Catalysed by cytidine deaminase: AWM70_11535.
  Cytidine <=> Cytosine. Cytidine + Orthophosphate <=> Cytosine + alpha-D-Ribose 1-phosphate (R02296, EC 2.4.2.2). Catalysed by pyrimidine-nucleoside phosphorylase: deoA; purine/pyrimidine-nucleoside phosphorylase: AWM70_07650.
  dCMP => dUMP. dCMP + H2O <=> dUMP + Ammonia (R01663, EC 3.5.4.12). Catalysed by dCMP deaminase: AWM70_11760.
  dUMP => dUDP. ATP + dUMP <=> ADP + dUDP (R02098, EC 2.7.4.9). Catalysed by dTMP kinase: AWM70_18995.
  Deoxyuridine => dUMP. ATP + Deoxyuridine <=> ADP + dUMP (R02099, EC 2.7.1.21). Catalysed by thymidine kinase: AWM70_02085.
  Deoxycytidine => dCMP. ATP + Deoxycytidine <=> ADP + dCMP (R01666, EC 2.7.1.74). Catalysed by deoxyadenosine/deoxycytidine kinase: AWM70_16910.
  dCMP <=> dCDP. ATP + dCMP <=> ADP + dCDP (R01665, EC 2.7.4.25). Catalysed by CMP/dCMP kinase: AWM70_09935.
  Deoxycytidine => Deoxyuridine. Deoxycytidine + H2O <=> Deoxyuridine + Ammonia (R02485, EC 3.5.4.5). Catalysed by cytidine deaminase: AWM70_11535.
  Thymidine => dTMP. ATP + Thymidine <=> ADP + dTMP (R01567, EC 2.7.1.21). Catalysed by thymidine kinase: AWM70_02085.
  Thymidine <=> Thymine. Thymidine + Orthophosphate <=> Thymine + 2-Deoxy-D-ribose 1-phosphate (R01570, EC 2.4.2.2). Catalysed by pyrimidine-nucleoside phosphorylase: deoA; purine/pyrimidine-nucleoside phosphorylase: AWM70_07650.
  dTTP => dTMP. dTTP + H2O <=> dTMP + Diphosphate (R11323, EC 3.6.1.-). Catalysed by nucleoside triphosphate pyrophosphatase: AWM70_13610.
  Adenosine <=> Adenine. Adenosine + Orthophosphate <=> Adenine + alpha-D-Ribose 1-phosphate (R01561, EC 2.4.2.1). Catalysed by purine-nucleoside phosphorylase: AWM70_10110; purine-nucleoside phosphorylase: AWM70_01655; purine-nucleoside/S-methyl-5'-thioadenosine phosphorylase / adenosine deaminase: AWM70_11235; purine/pyrimidine-nucleoside phosphorylase: AWM70_07650.
  Xanthine => Xanthosine 5'-phosphate. Xanthosine 5'-phosphate + Diphosphate <=> Xanthine + 5-Phospho-alpha-D-ribose 1-diphosphate (R02142, EC 2.4.2.22, 2.4.2.8). Catalysed by hypoxanthine phosphoribosyltransferase: AWM70_18785; xanthine phosphoribosyltransferase: AWM70_04145, AWM70_21490.
  Xanthosine <=> Xanthine. Xanthosine + Orthophosphate <=> Xanthine + alpha-D-Ribose 1-phosphate (R02297, EC 2.4.2.1). Catalysed by purine-nucleoside phosphorylase: AWM70_10110; purine-nucleoside phosphorylase: AWM70_01655; purine/pyrimidine-nucleoside phosphorylase: AWM70_07650.
  ATP => dATP. ATP + Formate <=> dATP + CO2 + H2O (R11634, EC 1.1.98.6). Catalysed by ribonucleoside-triphosphate reductase (formate): AWM70_21160.
  GTP => dGTP. GTP + Formate <=> dGTP + CO2 + H2O (R11633, EC 1.1.98.6). Catalysed by ribonucleoside-triphosphate reductase (formate): AWM70_21160.
  UTP => UMP. UTP + H2O <=> UMP + Diphosphate (R00662, EC 3.6.1.-). Catalysed by nucleoside triphosphate pyrophosphatase: AWM70_13610.
  UTP => dUTP. UTP + Formate <=> dUTP + CO2 + H2O (R11635, EC 1.1.98.6). Catalysed by ribonucleoside-triphosphate reductase (formate): AWM70_21160.
  CTP => CMP. CTP + H2O <=> CMP + Diphosphate (R00515, EC 3.6.1.-). Catalysed by nucleoside triphosphate pyrophosphatase: AWM70_13610.
  CTP => dCTP. CTP + Formate <=> dCTP + CO2 + H2O (R11636, EC 1.1.98.6). Catalysed by ribonucleoside-triphosphate reductase (formate): AWM70_21160.
  XTP => Xanthosine 5'-phosphate. XTP + H2O <=> Xanthosine 5'-phosphate + Diphosphate (R02720, EC 3.6.1.66). Catalysed by XTP/dITP diphosphohydrolase: AWM70_13875.
  dIDP <=> dITP. ATP + dIDP <=> ADP + dITP (R03530, EC 2.7.4.6). Catalysed by nucleoside-diphosphate kinase: AWM70_09840.
  dITP => 2'-Deoxyinosine 5'-phosphate. dITP + H2O <=> 2'-Deoxyinosine 5'-phosphate + Diphosphate (R03531, EC 3.6.1.66). Catalysed by XTP/dITP diphosphohydrolase: AWM70_13875.
  Deoxyinosine <=> Hypoxanthine. Deoxyinosine + Orthophosphate <=> Hypoxanthine + 2-Deoxy-D-ribose 1-phosphate (R02748, EC 2.4.2.1). Catalysed by purine-nucleoside phosphorylase: AWM70_10110; purine-nucleoside phosphorylase: AWM70_01655.
  IDP <=> ITP. ATP + IDP <=> ADP + ITP (R00722, EC 2.7.4.6). Catalysed by nucleoside-diphosphate kinase: AWM70_09840.
  dAMP <=> dADP. ATP + dAMP <=> ADP + dADP (R01547, EC 2.7.4.3). Catalysed by adenylate kinase: AWM70_16505.
  Deoxyadenosine => dAMP. ATP + Deoxyadenosine <=> ADP + dAMP (R02089, EC 2.7.1.76). Catalysed by deoxyadenosine/deoxycytidine kinase: AWM70_16910.
  Deoxyadenosine <=> Adenine. Deoxyadenosine + Orthophosphate <=> Adenine + 2-Deoxy-D-ribose 1-phosphate (R02557, EC 2.4.2.1). Catalysed by purine-nucleoside phosphorylase: AWM70_10110; purine-nucleoside phosphorylase: AWM70_01655.

This pathway is Nucleotide metabolism - Paenibacillus yonginensis.
KEGG pathway pyg01232
Class: Pathway map

Modules complete in this genome
  Adenine ribonucleotide biosynthesis, IMP => ADP,ATP (M00049)
  Guanine ribonucleotide biosynthesis, IMP => GDP,GTP (M00050)
  Pyrimidine ribonucleotide biosynthesis, UMP => UDP/UTP,CDP/CTP (M00052)
  Deoxyribonucleotide biosynthesis, ADP/GDP/CDP/UDP => dATP/dGTP/dCTP/dUTP (M00053)
  Pyrimidine deoxyribonucleotide biosynthesis, UDP => dTTP (M00938)
